De Novo Triacylglycerol Biosynthesis TG(i-17:0/i-17:0/18:2(9Z,12Z)) (SMP0085953, PW086972)

Organism: Caenorhabditis elegans
Category: Metabolite Pathway / Metabolic

Summary:
A triglyceride (TG, triacylglycerol, TAG, or triacylglyceride) is an ester derived from glycerol and three fatty acids. Triglycerides are the main constituents of body fat in humans and other animals, as well as vegetable fat (Wikipedia). De novo biosynthesis of triglycerides is also known as the phosphatidic acid pathway. All membrane-localized enzymes are coloured dark green in the image. First, dihydroxyacetone phosphate (or glycerone phosphate) from glycolysis is used by the cytoplasmic enzyme glycerol-3-phosphate dehydrogenase [NAD(+)] to synthesize sn-glycerol 3-phosphate. Second, the mitochondrial outer membrane enzyme glycerol-3-phosphate acyltransferase esterifies an acyl-group to the sn-1 position of sn-glycerol 3-phosphate to form 1-acyl-sn-glycerol 3-phosphate (lysophosphatidic acid or LPA). The next three steps are localized to the endoplasmic reticulum membrane. The enzyme 1-acyl-sn-glycerol-3-phosphate acyltransferase converts LPA into phosphatidic acid (1,2-diacyl-sn-glycerol 3-phosphate) by esterifying an acyl-group to the sn-2 position of the glycerol backbone. Next, phosphatidate phosphatase catalyzes the conversion of phosphatidic acid into diacylglycerol. Last, the enzyme diacylglycerol O-acyltransferase synthesizes triacylglycerol from diacylglycerol and a fatty acyl-CoA.

Reactions and transport:
1. NADH + Dihydroxyacetone phosphate + Hydrogen Ion => NAD + Glycerol 3-phosphate; enzyme: Glycerol-3-phosphate dehydrogenase [NAD(+)], cytoplasmic (gpdh-2)
2. Isoheptadecanoyl-CoA + Glycerol 3-phosphate => Coenzyme A + LPA(i-17:0/0:0); enzyme: Probable glycerol-3-phosphate acyltransferase, mitochondrial (acl-6)
3. Transport: LPA(i-17:0/0:0) [Mitochondrial Outer Membrane] => LPA(i-17:0/0:0) [Endoplasmic Reticulum Membrane]
4. LPA(i-17:0/0:0) + Isoheptadecanoyl-CoA => Coenzyme A + PA(i-17:0/i-17:0); enzyme: Putative 1-acyl-sn-glycerol-3-phosphate acyltransferase acl-1 (acl-1)
5. Water + PA(i-17:0/i-17:0) => DG(i-17:0/i-17:0/0:0) + Phosphate; enzyme: LiPIN (Mammalian lipodystrophy associated) homolog (lpin-1)
6. Linoleoyl-CoA + DG(i-17:0/i-17:0/0:0) => Coenzyme A + TG(i-17:0/i-17:0/18:2(9Z,12Z)); enzyme: O-acyltransferase (mboa-2)

Linked pathways:
Glycolysis via Dihydroxyacetone phosphate

Proteins:
Probable glycerol-3-phosphate dehydrogenase 2 (gpdh-2, P34517); O-acyltransferase (mboa-2, Q9NCE1); LiPIN (Mammalian lipodystrophy associated) homolog (lpin-1, Q9XXT5); Putative 1-acyl-sn-glycerol-3-phosphate acyltransferase acl-1 (acl-1, Q93841); Probable glycerol-3-phosphate acyltransferase, mitochondrial (acl-6, Q22949)

Metabolites:
Coenzyme A; DG(i-17:0/i-17:0/0:0); Dihydroxyacetone phosphate; Glycerol 3-phosphate; Hydrogen Ion; Isoheptadecanoyl-CoA; LPA(i-17:0/0:0); Linoleoyl-CoA; NAD; NADH; PA(i-17:0/i-17:0); Phosphate; TG(i-17:0/i-17:0/18:2(9Z,12Z)); Water

References:
PMID 8944226, PMID 28978773, PMID 26121959, PMID 7906398, PMID 9851916, PMID 11171173